A KEGG organism pathway
Organism: Caulobacter vibrioides NA1000 (Prokaryotes > Bacteria > Alphaproteobacteria > Caulobacter)
The steps and any description are KEGG's general ones. This genome's genes are matched to them by orthology.

Reaction sequence 1
Step 1: Sulfate => Adenylyl sulfate. ATP + Sulfate <=> Diphosphate + Adenylyl sulfate (R00529, EC 2.7.7.4). Catalysed by bifunctional enzyme CysN/CysC: CCNA_01549; sulfate adenylyltransferase subunit 2: CCNA_01550.
Step 2: Adenylyl sulfate => 3'-Phosphoadenylyl sulfate. ATP + Adenylyl sulfate <=> ADP + 3'-Phosphoadenylyl sulfate (R00509, EC 2.7.1.25). Catalysed by bifunctional enzyme CysN/CysC: CCNA_01549.
Step 3: 3'-Phosphoadenylyl sulfate => Sulfite. Thioredoxin + 3'-Phosphoadenylyl sulfate <=> Thioredoxin disulfide + Sulfite + Adenosine 3',5'-bisphosphate (R02021, EC 1.8.4.8). Catalysed by phosphoadenosine phosphosulfate reductase: cysH (CCNA_01179).
Step 4: Sulfite => Hydrogen sulfide. Hydrogen sulfide + 3 NADP+ + 3 H2O <=> Sulfite + 3 NADPH + 3 H+ (R00858, EC 1.8.1.2). Catalysed by sulfite reductase (NADPH) flavoprotein alpha-component: CCNA_03159; sulfite reductase (NADPH) hemoprotein beta-component: cysI (CCNA_01177).

Further reactions
  Hydrogen sulfide => L-Cysteine. O-Acetyl-L-serine + Hydrogen sulfide <=> L-Cysteine + Acetate (R00897, EC 2.5.1.47). Catalysed by cysteine synthase: CCNA_01493, CCNA_03740.

This pathway is Sulfur cycle - Caulobacter vibrioides NA1000.
KEGG pathway ccs01320
Class: Pathway map

Modules complete in this genome
  Cysteine biosynthesis, serine => cysteine (M00021)
  Assimilatory sulfate reduction, sulfate => H2S (M00176)
